Path2Models BMID000000141334: Cyanoamino acid metabolism
Organism: Fusobacterium nucleatum subsp. nucleatum (strain ATCC 25586 / CIP 101130 / JCM 8532 / LMG 13131)
4 reactions and 4 genes.
The model assigns no subsystems; reactions are grouped by the KEGG pathway of their KEGG reaction, so a group may be only a fragment of its pathway. Arrows are two-way because the pipeline did not curate directions.

- H2O + gamma-Glutamyl-beta-cyanoalanine <-> H(+) + 3-cyano-L-alaninate + L-glutamate in the intracellular. (5-Glutamyl)-peptide:amino-acid 5-glutamyltransferase (EC 2.3.2.2), encoded by FN0876 or FN0941.
- H2O + gamma-glutamyl-beta-aminopropiononitrile <-> β-aminopropionitrile + L-glutamate in the intracellular. gamma-Glutamyl-beta-aminopropiononitrile amidohydrolase (EC 2.3.2.2), encoded by FN0876 or FN0941.
- H(+) + diphosphate(3-) + AMP + L-asparagine zwitterion <-> NH4(+) + ATP + L-aspartate(1-) in the intracellular. L-aspartate:ammonia ligase (AMP-forming) (EC 6.3.1.1, 6.3.5.4), encoded by FN0776 or FN0751.
- NH4(+) + L-aspartate(1-) <-> L-asparagine zwitterion + H2O in the intracellular. L-Asparagine amidohydrolase (EC 3.5.1.1, 3.5.1.38, 3.5.5.4), encoded by FN0751 or FN0776.